De Novo Triacylglycerol Biosynthesis TG(20:4(5Z,8Z,11Z,14Z)/22:6(4Z,7Z,10Z,13Z,16Z,19Z)/22:2(13Z,16Z)) (PW158891)

Organism: Bos taurus
Category: Metabolic
Propagated by homology from PW025841

Description
A triglyceride (TG, triacylglycerol, TAG, or triacylglyceride) is an ester derived from glycerol and three fatty acids. Triglycerides are the main constituents of body fat in humans and other animals, as well as vegetable fat. They are also present in the blood to enable the bidirectional transference of adipose fat and blood glucose from the liver, and are a major component of human skin oils. (Wikipedia) De novo biosynthesis of triglycerides is also known as the phosphatidic acid pathway, and it is mainly associated with the liver and adipose tissue. All membrane-localized enzymes are coloured dark green in the image. First, dihydroxyacetone phosphate (or glycerone phosphate) from glycolysis is used by the cytosolic enzyme glycerol-3-phosphate dehydrogenase [NAD(+)] to synthesize sn-glycerol 3-phosphate. Second, the mitochondrial outer membrane enzyme glycerol-3-phosphate acyltransferase esterifies an acyl-group to the sn-1 position of sn-glycerol 3-phosphate to form 1-acyl-sn-glycerol 3-phosphate (lysophosphatidic acid or LPA). The next three steps are localized to the endoplasmic reticulum membrane. The enzyme 1-acyl-sn-glycerol-3-phosphate acyltransferase converts LPA into phosphatidic acid (1,2-diacyl-sn-glycerol 3-phosphate) by esterifying an acyl-group to the sn-2 position of the glycerol backbone. Next, magnesium-dependent phosphatidate phosphatase catalyzes the conversion of phosphatidic acid into diacylglycerol. Last, the enzyme diacylglycerol O-acyltransferase synthesizes triacylglycerol from diacylglycerol and a fatty acyl-CoA.

Reactions among these elements
1. Dihydroxyacetone phosphate + NADH => Glycerol 3-phosphate + NAD; enzyme: Glycerol-3-phosphate dehydrogenase [NAD(+)], cytoplasmic (GPD1)
2. Arachidonyl-CoA + Glycerol 3-phosphate => Coenzyme A + LysoPA(20:4(5Z,8Z,11Z,14Z)/0:0); enzyme: Glycerol-3-phosphate acyltransferase (GNPAT)
3. LysoPA(20:4(5Z,8Z,11Z,14Z)/0:0) + Docosahexaenoyl-CoA => Coenzyme A + PA(20:4(5Z,8Z,11Z,14Z)/22:6(4Z,7Z,10Z,13Z,16Z,19Z)); enzyme: 1-Acyl-sn-glycerol-3-phosphate acyltransferase (AGPAT1)
4. PA(20:4(5Z,8Z,11Z,14Z)/22:6(4Z,7Z,10Z,13Z,16Z,19Z)) + Water => DG(20:4(5Z,8Z,11Z,14Z)/22:6(4Z,7Z,10Z,13Z,16Z,19Z)/0:0) + Phosphate; enzyme: Phosphatidate phosphatase
5. DG(20:4(5Z,8Z,11Z,14Z)/22:6(4Z,7Z,10Z,13Z,16Z,19Z)/0:0) + Docosadienoyl-CoA => TG(20:4(5Z,8Z,11Z,14Z)/22:6(4Z,7Z,10Z,13Z,16Z,19Z)/22:2(13Z,16Z)) + Coenzyme A; enzyme: Diacylglycerol O-acyltransferase

Proteins
Glycerol-3-phosphate dehydrogenase [NAD(+)], cytoplasmic (GPD1, Q5EA88)

Metabolites
Arachidonyl-CoA; Coenzyme A; DG(20:4(5Z,8Z,11Z,14Z)/22:6(4Z,7Z,10Z,13Z,16Z,19Z)/0:0); Dihydroxyacetone phosphate; Docosadienoyl-CoA; Docosahexaenoyl-CoA; Glycerol 3-phosphate; Hydrogen Ion; LysoPA(20:4(5Z,8Z,11Z,14Z)/0:0); NAD; NADH; PA(20:4(5Z,8Z,11Z,14Z)/22:6(4Z,7Z,10Z,13Z,16Z,19Z)); Phosphate; TG(20:4(5Z,8Z,11Z,14Z)/22:6(4Z,7Z,10Z,13Z,16Z,19Z)/22:2(13Z,16Z)); Water